One subsystem of S40_minglc_871_04-11-2021 (andreas-wagner-uzh/community-assembly-2022), a genome-scale metabolic model of an organism or community that the file does not name: 3 reactions.
The model file names no subsystems; reactions are grouped by the subsystem or pathway that their identifiers have in BiGG, VMH, KEGG or MetaCyc, so a group may be only a fragment of its pathway.

reaction | equation | compartment | EC | gene rule | PMID
D-Glucosamine-6-phosphate ketol-isomerase(deaminating) | H2O + gam6p → NH3 + D-fructose-6-phosphate | cytosol | - | - | -
UDP-N-acetylmuramate:NADP+ oxidoreductase | NADH + H+ + uaccg → NAD + uamr | cytosol | - | - | -
N-Acetyl-D-glucosamine amidohydrolase | H2O + N-Acetyl-D-glucosamine ⇌ Acetate + gam | cytosol | - | - | -

Subsystem: Amino sugar and nucleotide sugar metabolism